queuosine biosynthesis in Haemophilus parainfluenzae ATCC 33392
Subsystem of Generated by homology with MetaCyc database (JunGeng/Microbiota-D3), a genome-scale metabolic model of Haemophilus parainfluenzae ATCC 33392. It holds 4 reactions and 4 genes.

1. 7-cyano-7-deazaguanine reductase, EC 1.7.1.13
   preQ0 + 2 NADPH + 3 H+ -> preQ1 + 2 NADP+  (system)
   Genes: queF [WP_005696023.1]

2. tRNA-guanine transglycosylase, EC 2.4.2.29
   preQ1 + 16S rRNA guanine -> guanine + a 7-aminomethyl-7-deazaguanine at position 34 of a tRNA containing GUN anticodon  (system)
   Genes: tgt [WP_005695471.1]

3. tRNA preQ134 S-adenosylmethionine ribosyltransferase-isomerase, EC 2.4.99.17
   S-Adenosyl-L-methionine + a 7-aminomethyl-7-deazaguanine at position 34 of a tRNA containing GUN anticodon -> adenine + L-methionine + H+ + a tRNA epoxyqueuosine  (system)
   Genes: queA [WP_005695472.1]

4. epoxyqueuosine reductase, EC 1.17.99.6
   A(H2) + a tRNA epoxyqueuosine -> an oxidized electron carrier + H2O + a queuosine34 in tRNA  (system)
   Genes: I6H57_RS01080 [WP_005695426.1]